Cardiolipin Biosynthesis CL(i-12:0/i-12:0/i-15:0/21:0) (SMP0431510)

Organism: Mus musculus
Category: Metabolite Pathway / Metabolic

Reactions among these elements
1. Dihydroxyacetone phosphate + NADH => Glycerol 3-phosphate + NAD; catalyst: Glycerol-3-phosphate dehydrogenase [NAD(+)], cytoplasmic (Gpd1)
2. Isododecanoyl-CoA + Glycerol 3-phosphate => Coenzyme A + LysoPA(i-12:0/0:0); catalyst: Glycerol-3-phosphate acyltransferase
3. LysoPA(i-12:0/0:0) + Isododecanoyl-CoA => PA(i-12:0/i-12:0) + Coenzyme A; catalyst: 1-Acyl-sn-glycerol-3-phosphate acyltransferase epsilon
4. Cytidine triphosphate + PA(i-12:0/i-12:0) => Pyrophosphate + CDP-DG(i-12:0/i-12:0); catalyst: Phosphatidate cytidylyltransferase 2
5. CDP-DG(i-12:0/i-12:0) + Glycerol 3-phosphate => PGP(i-12:0/i-12:0) + Cytidine monophosphate; catalyst: CDP-diacylglycerol--glycerol-3-phosphate 3-phosphatidyltransferase, mitochondrial

Proteins
Glycerol-3-phosphate dehydrogenase [NAD(+)], cytoplasmic (Gpd1, P13707); Glycerol-3-phosphate dehydrogenase [NAD(+)], cytoplasmic (Gpd1, Q5DTS5); 1-Acyl-sn-glycerol-3-phosphate acyltransferase epsilon (Agpat5, Q9D1E8); 1-acyl-sn-glycerol-3-phosphate acyltransferase epsilon (Agpat5, Q8CGN6); Phosphatidate cytidylyltransferase 2 (Cds2, Q99L43); Phosphatidate cytidylyltransferase 2 (Cds2, Q6NSU1); CDP-diacylglycerol--glycerol-3-phosphate 3-phosphatidyltransferase, mitochondrial (Pgs1, Q8BHF7); CDP-diacylglycerol--glycerol-3-phosphate 3-phosphatidyltransferase, mitochondrial (Pgs1, Q8R4R7); Phosphatidylglycerophosphatase and protein-tyrosine phosphatase 1 (Ptpmt1, Q66GT5); Phosphatidylglycerophosphatase and protein-tyrosine phosphatase 1 (Ptpmt1, Q9D622); Glycerol-3-phosphate acyltransferase; Cardiolipin synthase

Genes in the diagram
Gpam, Crls1

Metabolites
CDP-DG(i-12:0/i-12:0); Coenzyme A; Cytidine monophosphate; Cytidine triphosphate; Dihydroxyacetone phosphate; Glycerol 3-phosphate; Hydrogen Ion; Isododecanoyl-CoA; LysoPA(i-12:0/0:0); NAD; NADH; PA(i-12:0/i-12:0); PG(16:0/16:0); PGP(i-12:0/i-12:0); Phosphate; Pyrophosphate; Water

Description
Cardiolipin (CL) is an important component of the inner mitochondrial membrane where it constitutes about 20% of the total lipid composition. It is essential for the optimal function of numerous enzymes that are involved in mitochondrial energy metabolism (Wikipedia). Cardiolipin biosynthesis occurs mainly in the mitochondria, but there also exists an alternative synthesis route for CDP-diacylglycerol that takes place in the endoplasmic reticulum. This second route may supplement this pathway. All membrane-localized enzymes are coloured dark green in the image. First, dihydroxyacetone phosphate (or glycerone phosphate) from glycolysis is used by the cytosolic enzyme glycerol-3-phosphate dehydrogenase [NAD(+)] to synthesize sn-glycerol 3-phosphate. Second, the mitochondrial outer membrane enzyme glycerol-3-phosphate acyltransferase esterifies an acyl-group to the sn-1 position of sn-glycerol 3-phosphate to form 1-acyl-sn-glycerol 3-phosphate (lysophosphatidic acid or LPA). Third, the enzyme 1-acyl-sn-glycerol-3-phosphate acyltransferase converts LPA into phosphatidic acid (PA or 1,2-diacyl-sn-glycerol 3-phosphate) by esterifying an acyl-group to the sn-2 position of the glycerol backbone. PA is then transferred to the inner mitochondrial membrane to continue cardiolipin synthesis. Fourth, magnesium-dependent phosphatidate cytidylyltransferase catalyzes the conversion of PA into CDP-diacylglycerol. Fifth, CDP-diacylglycerol--glycerol-3-phosphate 3-phosphatidyltransferase synthesizes phosphatidylglycerophosphate (PGP). Sixth, phosphatidylglycerophosphatase and protein-tyrosine phosphatase dephosphorylates PGP to form phosphatidylglycerol (PG). Last, cardiolipin synthase catalyzes the synthesis of cardiolipin by transferring a phosphatidyl group from a second CDP-diacylglycerol to PG. It requires a divalent metal cation cofactor.

References
PMID 3027100, PMID 3755721, PMID 3015943, PMID 1721057, PMID 16682971, PMID 16141072